c4_model (lisa-schoenherr/Analysis_C7_maize_syncom): Reactions with no subsystem (part 2 of 6)
Organism: an organism or community that the file does not name
1294 reactions.

reaction | equation | compartment | EC | gene rule | PMID
[MB]_Charged_ARG_tRNAs_c | C6H15N4O5PX ([M]_Charged_ARG_tRNAs_c) <=> C6H15N4O5PX ([B]_Charged_ARG_tRNAs_c) | cytosol | - | - | -
[B]_SUCROSE_SYNTHASE_RXN_c: SUCROSE-SYNTHASE-RXN:Sucrose synthase | 0.5 H1 + C12H22O11 + C9H11N2O12P2 => C15H22N2O17P2 + C6H12O6 | cytosol | - | - | -
[B]_FRUCTOKINASE_RXN_c: FRUCTOKINASE-RXN:Fructokinase | C6H12O6 + C10H12N5O13P3 => 0.85 H1 + C6H11O9P1 + C10H12N5O10P2 | cytosol | - | - | -
[B]_6PFRUCTPHOS_RXN_c: 6PFRUCTPHOS-RXN:NIL | C6H11O9P1 + C10H12N5O13P3 => 0.85 H1 + C6H10O12P2 + C10H12N5O10P2 | cytosol | - | - | -
[B]_RXN_2581_c: RXN-2581 | H1 + C16H15O7 + C21H26N7O17P3 + O2 => C21H25N7O17P3 + C16H15O8 + H2O1 | cytosol | - | - | -
[B]_RXN_2621_c: RXN-2621 | C21H32N7O16P3S1 + C16H15O8 => C7H09O5 + C30H38N7O19P3S | cytosol | - | - | -
[MB]_CAFFEOYL_COA_c | C30H38N7O19P3S ([M]_CAFFEOYL_COA_c) <=> C30H38N7O19P3S ([B]_CAFFEOYL_COA_c) | cytosol | - | - | -
[B]_2.3.1.133_RXN_c: 2.3.1.133-RXN | C30H38N7O18P3S + C7H09O5 => C16H15O7 + C21H32N7O16P3S1 | cytosol | - | - | -
[B]_4_COUMARATE_COA_LIGASE_RXN_c: 4-COUMARATE--COA-LIGASE-RXN | C9H7O3 + C21H32N7O16P3S1 + C10H12N5O13P3 => C30H38N7O18P3S + C10H12N5O7P1 + H1O7P2 | cytosol | - | - | -
[MB]_P_COUMAROYL_COA_c | C30H38N7O18P3S ([M]_P_COUMAROYL_COA_c) <=> C30H38N7O18P3S ([B]_P_COUMAROYL_COA_c) | cytosol | - | - | -
[B]_6.2.1.34_RXN_c: 6.2.1.34-RXN | C21H32N7O16P3S1 + C10H9O4 + C10H12N5O13P3 => C10H12N5O7P1 + C31H40N7O19P3S + H1O7P2 | cytosol | - | - | -
[B]_ACETOVANILLONE_SYNTHASE_c: ACETOVANILLONE SYNTHASE | C21H26N7O14P2 + C31H40N7O19P3S + 2 H2O1 => C21H32N7O16P3S1 + 1.17 H1 + C21H27N7O14P2 + C1O2 + C9H10O3 | cytosol | - | - | -
[B]_ACETOVANILLONE_HYDROXYLASE_c: Acetovanillone 5-Hydroxylase | 1.05 H1 + O2 + C21H26N7O17P3 + C9H10O3 => C21H25N7O17P3 + H2O1 + C9H10O4 | cytosol | - | - | -
[B]_ACETOSYRINGONE_BIOSYNTHESIS_c: Acetosyringone biosynthesis | C15H22N6O5S + C9H10O4 => 0.32 H1 + C14H20N6O5S + C10H12O4 | cytosol | - | - | -
[MB]_ACETOSYRINGONE_c | C10H12O4 ([M]_ACETOSYRINGONE_c) <=> C10H12O4 ([B]_ACETOSYRINGONE_c) | cytosol | - | - | -
[B]_RXN_1103_c: RXN-1103 | H1 + C9H7O3 + C21H26N7O17P3 + O2 => H2O1 + C9H7O4 + C21H25N7O17P3 | cytosol | - | - | -
[B]_RXN_1104_c: RXN-1104 | C9H7O4 + C15H22N6O5S => C14H20N6O5S + H1 + C10H9O4 | cytosol | - | - | -
[B]_FERULIC_ACID_pc: FERULIC ACID pc | C10H9O4 ([B]_FERULIC_ACID_p) <=> C10H9O4 ([B]_FERULIC_ACID_c) | cytosol | - | - | -
[B]_RXN_1121_c: RXN-1121 | H1 + C21H26N7O17P3 + C10H9O4 + O2 => C21H25N7O17P3 + H2O1 + C10H9O5 | cytosol | - | - | -
[B]_RXN_3422_c: RXN-3422 | C10H9O5 + C15H22N6O5S => C11H11O5 + C14H20N6O5S | cytosol | - | - | -
[B]_SYRINGALDEHYDE_BIOSYNTHESIS_c: HYPO Syringaldehyde biosynthesis | C11H11O5 + H2O1 + 0.31 H1 => C2H3O2 + C9H10O4 | cytosol | - | - | -
[B]_SYRINGICACID_BIOSYNTHESIS_c: HYPO Syringicacid biosynthesis | H2O1 + C21H26N7O14P2 + C9H10O4 => 2.31 H1 + C9H9O5 + C21H27N7O14P2 | cytosol | - | - | -
[MB]_SYRINGIC_ACID_c | C9H9O5 ([M]_SYRINGIC_ACID_c) <=> C9H9O5 ([B]_SYRINGIC_ACID_c) | cytosol | - | - | -
[MB]_SYRINGALDEHYDE_c | C9H10O4 ([M]_SYRINGALDEHYDE_c) <=> C9H10O4 ([B]_SYRINGALDEHYDE_c) | cytosol | - | - | -
[MB]_SINAPATE_c | C11H11O5 ([M]_SINAPATE_c) <=> C11H11O5 ([B]_SINAPATE_c) | cytosol | - | - | -
[MB]_5_HYDROXY_FERULIC_ACID_c | C10H9O5 ([M]_5_HYDROXY_FERULIC_ACID_c) <=> C10H9O5 ([B]_5_HYDROXY_FERULIC_ACID_c) | cytosol | - | - | -
[B]_METHYLENETHFDEHYDROG_NADP_RXN_c: METHYLENETHFDEHYDROG-NADP-RXN:Methylenetetrahydrofolate dehydrogenase (NADP+) | C21H25N7O17P3 + C20H21N7O6 => C21H26N7O17P3 + C20H20N7O6 | cytosol | - | - | -
[B]_METHENYLTHFCYCLOHYDRO_RXN_c: METHENYLTHFCYCLOHYDRO-RXN:Methenyltetrahydrofolate cyclohydrolase | C20H20N7O6 + H2O1 => H1 + C20H21N7O7 | cytosol | - | - | -
[MB]_10_FORMYL_THF_c | C20H21N7O7 ([M]_10_FORMYL_THF_c) <=> C20H21N7O7 ([B]_10_FORMYL_THF_c) | cytosol | - | - | -
[B]_ACONITATEHYDR_RXN_c: ACONITATEHYDR-RXN:NIL | C6H3O6 + H2O1 <=> C6H5O7 | cytosol | - | - | -
[MB]_THREO_DS_ISO_CITRATE_c | C6H5O7 ([M]_THREO_DS_ISO_CITRATE_c) <=> C6H5O7 ([B]_THREO_DS_ISO_CITRATE_c) | cytosol | - | - | -
[B]_ACONITATEDEHYDR_RXN_c: ACONITATEDEHYDR-RXN:Aconitate hydratase | C6H5O7 <=> H2O1 + C6H3O6 | cytosol | - | - | -
[MB]_CIS_ACONITATE_c | C6H3O6 ([M]_CIS_ACONITATE_c) <=> C6H3O6 ([B]_CIS_ACONITATE_c) | cytosol | - | - | -
[B]_Protein_Polymerisation_c: Protein Polymerisation c | 2 H2O1 + 2 C10H12N5O14P3 => 2.1 H1 + [B]_Protein_polymerisation_cost + 2 C10H12N5O11P2 + 2 HO4P | cytosol | - | - | -
[B]_RXN_12486_c: RXN-12486 | C16H23N5O16P2 + HO4P => 0.8 H1 + C6H11O9P1 + C10H12N5O11P2 | cytosol | - | - | -
[MB]_GLC_1_P_c | C6H11O9P1 ([M]_GLC_1_P_c) <=> C6H11O9P1 ([B]_GLC_1_P_c) | cytosol | - | - | -
[MB]_Pi_c | HO4P ([M]_Pi_c) <=> HO4P ([B]_Pi_c) | cytosol | - | - | -
[MB]_Protein_polymerisation_cost_c | [M]_Protein_polymerisation_cost <=> [B]_Protein_polymerisation_cost | cytosol | - | - | -
[B]_3.2.1.48_RXN_c: 3.2.1.48-RXN:NIL | H2O1 + C12H22O11 => C6H12O6 + C6H12O6 | cytosol | - | - | -
[MB]_FRU_c | C6H12O6 ([M]_FRU_c) <=> C6H12O6 ([B]_FRU_c) | cytosol | - | - | -
[B]_GLUCOKIN_RXN_c: GLUCOKIN-RXN:Glucokinase | C6H12O6 + C10H12N5O13P3 => 0.85 H1 + C6H11O9P1 + C10H12N5O10P2 | cytosol | - | - | -
[B]_MYO_INOSITOL_1_PHOSPHATE_SYNTHASE_RXN_c: MYO-INOSITOL-1-PHOSPHATE-SYNTHASE-RXN:myo-inositol-1-phosphate synthase | C6H11O9P1 ([B]_GLC_6_P_c) => C6H11O9P1 ([B]_1_L_MYO_INOSITOL_1_P_c) | cytosol | - | - | -
[MB]_1_L_MYO_INOSITOL_1_P_c | C6H11O9P1 ([M]_1_L_MYO_INOSITOL_1_P_c) <=> C6H11O9P1 ([B]_1_L_MYO_INOSITOL_1_P_c) | cytosol | - | - | -
[MB]_GLC_6_P_c | C6H11O9P1 ([M]_GLC_6_P_c) <=> C6H11O9P1 ([B]_GLC_6_P_c) | cytosol | - | - | -
[MB]_GLC_c | C6H12O6 ([M]_GLC_c) <=> C6H12O6 ([B]_GLC_c) | cytosol | - | - | -
[B]_LCYSDESULF_RXN_c: LCYSDESULF-RXN:NIL | H2O1 + C3H7N1O2S1 => H1 + H4N1 + C3H3O3 + H1S1 | cytosol | - | - | -
[MB]_PYRUVATE_c | C3H3O3 ([M]_PYRUVATE_c) <=> C3H3O3 ([B]_PYRUVATE_c) | cytosol | - | - | -
[B]_GLYOHMETRANS_RXN_c: GLYOHMETRANS-RXN:NIL | C3H7N1O3 + C19H21N7O6 <=> C2H5N1O2 + H2O1 + C20H21N7O6 | cytosol | - | - | -
[MB]_GLY_c | C2H5N1O2 ([M]_GLY_c) <=> C2H5N1O2 ([B]_GLY_c) | cytosol | - | - | -
[MB]_METHYLENE_THF_c | C20H21N7O6 ([M]_METHYLENE_THF_c) <=> C20H21N7O6 ([B]_METHYLENE_THF_c) | cytosol | - | - | -
[B]_CONIFERIN_BETA_GLUCOSIDASE_RXN_c: CONIFERIN-BETA-GLUCOSIDASE-RXN:Coniferin β-glucosidase | C16H22O8 + H2O1 => C6H12O6 + C10H12O3 | cytosol | - | - | -
[B]_2.4.1.111_RXN_c: 2.4.1.111-RXN:Coniferyl-alcohol glucosyltransferase | C15H22N2O17P2 + C10H12O3 => 0.5 H1 + C16H22O8 + C9H11N2O12P2 | cytosol | - | - | -
[MB]_CPD_1777_c | C16H22O8 ([M]_CPD_1777_c) <=> C16H22O8 ([B]_CPD_1777_c) | cytosol | - | - | -
[MB]_CONIFERYL_ALCOHOL_c | C10H12O3 ([M]_CONIFERYL_ALCOHOL_c) <=> C10H12O3 ([B]_CONIFERYL_ALCOHOL_c) | cytosol | - | - | -
[B]_Protein_Processing_c: Protein Processing c | 0.306 H2O1 + 0.306 C10H12N5O13P3 => 0.1683 H1 + [B]_Protein_processing_cost + 0.306 C10H12N5O10P2 + 0.306 HO4P | cytosol | - | - | -
[MB]_Protein_processing_cost_c | [M]_Protein_processing_cost <=> [B]_Protein_processing_cost | cytosol | - | - | -
[B]_ATPase_tx: ATPase_tx | H2O1 + C10H12N5O13P3 => 0.55 H1 + C10H12N5O10P2 + HO4P | cytosol | - | - | -
[B]_Protein_Translocation_c: Protein Translocation c | 1.445 H2O1 + 1.445 C10H12N5O13P3 => 0.79475 H1 + [B]_Protein_tranlocation_cost + 1.445 C10H12N5O10P2 + 1.445 HO4P | cytosol | - | - | -
[MB]_Protein_tranlocation_cost_c | [M]_Protein_tranlocation_cost <=> [B]_Protein_tranlocation_cost | cytosol | - | - | -
[B]_FUMARYLACETOACETASE_RXN_c: FUMARYLACETOACETASE-RXN:Fumarylacetoacetase | C8H6O6 + H2O1 => H1 + C4H5O3 + C4H2O4 | cytosol | - | - | -
[MB]_ACETOACETATE_c | C4H5O3 ([M]_ACETOACETATE_c) <=> C4H5O3 ([B]_ACETOACETATE_c) | cytosol | - | - | -
[MB]_FUM_c | C4H2O4 ([M]_FUM_c) <=> C4H2O4 ([B]_FUM_c) | cytosol | - | - | -
[B]_GMP_SYN_GLUT_RXN_c: GMP-SYN-GLUT-RXN:GMP synthetase (glutamine-hydrolysing) | C5H10N2O3 + H2O1 + C10H10N4O9P + C10H12N5O13P3 => 1.2 H1 + C5H8N1O4 + C10H12N5O7P1 + H1O7P2 + C10H12N5O8P | cytosol | - | - | -
[B]_VANILLICACID_BIOSYNTHESIS_c: HYPO Vanillicacid biosynthesis | C21H26N7O14P2 + H2O1 + C8H8O3 => 1.62 H1 + C8H7O4 + C21H27N7O14P2 | cytosol | - | - | -
[MB]_VANILLIC_ACID_c | C8H7O4 ([M]_VANILLIC_ACID_c) <=> C8H7O4 ([B]_VANILLIC_ACID_c) | cytosol | - | - | -
[MB]_WATER_c | H2O1 ([M]_WATER_c) <=> H2O1 ([B]_WATER_c) | cytosol | - | - | -
[MB]_FERULIC_ACID_c | C10H9O4 ([M]_FERULIC_ACID_c) <=> C10H9O4 ([B]_FERULIC_ACID_c) | cytosol | - | - | -
[MB]_CPD_676_c | C9H7O4 ([M]_CPD_676_c) <=> C9H7O4 ([B]_CPD_676_c) | cytosol | - | - | -
[MB]_5_HYDROXY_ACETOVANILLONE_c | C9H10O4 ([M]_5_HYDROXY_ACETOVANILLONE_c) <=> C9H10O4 ([B]_5_HYDROXY_ACETOVANILLONE_c) | cytosol | - | - | -
[MB]_ACETOVANILLONE_c | C9H10O3 ([M]_ACETOVANILLONE_c) <=> C9H10O3 ([B]_ACETOVANILLONE_c) | cytosol | - | - | -
[MB]_FERULOYL_COA_c | C31H40N7O19P3S ([M]_FERULOYL_COA_c) <=> C31H40N7O19P3S ([B]_FERULOYL_COA_c) | cytosol | - | - | -
[MB]_CPD_412_c | C16H15O7 ([M]_CPD_412_c) <=> C16H15O7 ([B]_CPD_412_c) | cytosol | - | - | -
[MB]_SHIKIMATE_c | C7H09O5 ([M]_SHIKIMATE_c) <=> C7H09O5 ([B]_SHIKIMATE_c) | cytosol | - | - | -
[MB]_CAFFEOYLSHIKIMATE_c | C16H15O8 ([M]_CAFFEOYLSHIKIMATE_c) <=> C16H15O8 ([B]_CAFFEOYLSHIKIMATE_c) | cytosol | - | - | -
[MB]_FRUCTOSE_6P_c | C6H11O9P1 ([M]_FRUCTOSE_6P_c) <=> C6H11O9P1 ([B]_FRUCTOSE_6P_c) | cytosol | - | - | -
[B]_CELLULOSE_SYNTHASE_UDP_FORMING_RXN_c: CELLULOSE-SYNTHASE-UDP-FORMING-RXN:Cellulose synthase (UDP-forming) | C15H22N2O17P2 => 0.5 H1 + C6H10O5 + C9H11N2O12P2 | cytosol | - | - | -
[B]_UDPGLUCEPIM_RXN_c: UDPGLUCEPIM-RXN:UDP-glucose 4-epimerase | C15H22N2O17P2 ([B]_UDP_GLUCOSE_c) <=> C15H22N2O17P2 ([B]_CPD_14553_c) | cytosol | - | - | -
[MB]_CPD_14553_c | C15H22N2O17P2 ([M]_CPD_14553_c) <=> C15H22N2O17P2 ([B]_CPD_14553_c) | cytosol | - | - | -
[MB]_SUCROSE_c | C12H22O11 ([M]_SUCROSE_c) <=> C12H22O11 ([B]_SUCROSE_c) | cytosol | - | - | -
[MB]_CPD_5441_c | C4H11NO4P ([M]_CPD_5441_c) <=> C4H11NO4P ([B]_CPD_5441_c) | cytosol | - | - | -
[MB]_CPD_406_c | C3H9NO4P ([M]_CPD_406_c) <=> C3H9NO4P ([B]_CPD_406_c) | cytosol | - | - | -
[MB]_PHOSPHORYL_ETHANOLAMINE_c | C2H7NO4P ([M]_PHOSPHORYL_ETHANOLAMINE_c) <=> C2H7NO4P ([B]_PHOSPHORYL_ETHANOLAMINE_c) | cytosol | - | - | -
[MB]_ETHANOL_AMINE_c | C2H8NO ([M]_ETHANOL_AMINE_c) <=> C2H8NO ([B]_ETHANOL_AMINE_c) | cytosol | - | - | -
[MB]_CYS_c | C3H7N1O2S1 ([M]_CYS_c) <=> C3H7N1O2S1 ([B]_CYS_c) | cytosol | - | - | -
[MB]_ACETYL_COA_c | C23H34N7O17P3S1 ([M]_ACETYL_COA_c) <=> C23H34N7O17P3S1 ([B]_ACETYL_COA_c) | cytosol | - | - | -
[MB]_DELTA3_ISOPENTENYL_PP_c | C5H9O7P2 ([M]_DELTA3_ISOPENTENYL_PP_c) <=> C5H9O7P2 ([B]_DELTA3_ISOPENTENYL_PP_c) | cytosol | - | - | -
[B]_RIBULP3EPIM_RXN_c: RIBULP3EPIM-RXN:ribulose phosphate 3-epimerase | C5H9O8P1 ([B]_RIBULOSE_5P_c) <=> C5H9O8P1 ([B]_XYLULOSE_5_PHOSPHATE_c) | cytosol | - | - | -
[MB]_XYLULOSE_5_PHOSPHATE_c | C5H9O8P1 ([M]_XYLULOSE_5_PHOSPHATE_c) <=> C5H9O8P1 ([B]_XYLULOSE_5_PHOSPHATE_c) | cytosol | - | - | -
[MB]_RIBULOSE_5P_c | C5H9O8P1 ([M]_RIBULOSE_5P_c) <=> C5H9O8P1 ([B]_RIBULOSE_5P_c) | cytosol | - | - | -
[MB]_CPD_2961_c | C6H10O10P1 ([M]_CPD_2961_c) <=> C6H10O10P1 ([B]_CPD_2961_c) | cytosol | - | - | -
[MB]_D_6_P_GLUCONO_DELTA_LACTONE_c | C6H9O9P1 ([M]_D_6_P_GLUCONO_DELTA_LACTONE_c) <=> C6H9O9P1 ([B]_D_6_P_GLUCONO_DELTA_LACTONE_c) | cytosol | - | - | -
[B]_4_HYDROXYPHENYLPYRUVATE_DIOXYGENASE_RXN_c: 4-HYDROXYPHENYLPYRUVATE-DIOXYGENASE-RXN:NIL | O2 + C9H6O4 => 0.39 H1 + C1O2 + C8H6O4 | cytosol | - | - | -
[B]_HOMOGENTISATE_12_DIOXYGENASE_RXN_c: HOMOGENTISATE-12-DIOXYGENASE-RXN:Homogentisate 1,2-dioxygenase | O2 + C8H6O4 => C8H6O6 + 0.08 H1 | cytosol | - | - | -
[B]_MALEYLACETOACETATE_ISOMERASE_RXN_c: MALEYLACETOACETATE-ISOMERASE-RXN:Maleylacetoacetate isomerase | C8H6O6 ([B]_4_MALEYL_ACETOACETATE_c) => C8H6O6 ([B]_4_FUMARYL_ACETOACETATE_c) | cytosol | - | - | -
[MB]_4_FUMARYL_ACETOACETATE_c | C8H6O6 ([M]_4_FUMARYL_ACETOACETATE_c) <=> C8H6O6 ([B]_4_FUMARYL_ACETOACETATE_c) | cytosol | - | - | -
[MB]_4_MALEYL_ACETOACETATE_c | C8H6O6 ([M]_4_MALEYL_ACETOACETATE_c) <=> C8H6O6 ([B]_4_MALEYL_ACETOACETATE_c) | cytosol | - | - | -
[MB]_HOMOGENTISATE_c | C8H6O4 ([M]_HOMOGENTISATE_c) <=> C8H6O4 ([B]_HOMOGENTISATE_c) | cytosol | - | - | -
[MB]_P_HYDROXY_PHENYLPYRUVATE_c | C9H6O4 ([M]_P_HYDROXY_PHENYLPYRUVATE_c) <=> C9H6O4 ([B]_P_HYDROXY_PHENYLPYRUVATE_c) | cytosol | - | - | -
[MB]_2_KETOGLUTARATE_c | C5H4O5 ([M]_2_KETOGLUTARATE_c) <=> C5H4O5 ([B]_2_KETOGLUTARATE_c) | cytosol | - | - | -
[B]_PRO_TRNA_LIGASE_RXN_c: PROLINE--TRNA-LIGASE-RXN:Proline--tRNA ligase | C5H9N1O2 + O4PX + C10H12N5O13P3 => H1 + C10H12N5O7P1 + C5H9N1O5PX + H1O7P2 | cytosol | - | - | -
[MB]_Charged_PRO_tRNAs_c | C5H9N1O5PX ([M]_Charged_PRO_tRNAs_c) <=> C5H9N1O5PX ([B]_Charged_PRO_tRNAs_c) | cytosol | - | - | -
[MB]_PRO_c | C5H9N1O2 ([M]_PRO_c) <=> C5H9N1O2 ([B]_PRO_c) | cytosol | - | - | -
[MB]_Heteroglycans_c | C6H10O5 ([M]_Heteroglycans_c) <=> C6H10O5 ([B]_Heteroglycans_c) | cytosol | - | - | -
[MB]_GDP_D_GLUCOSE_c | C16H23N5O16P2 ([M]_GDP_D_GLUCOSE_c) <=> C16H23N5O16P2 ([B]_GDP_D_GLUCOSE_c) | cytosol | - | - | -
[MB]_SUCROSE_6P_c | C12H21O14P1 ([M]_SUCROSE_6P_c) <=> C12H21O14P1 ([B]_SUCROSE_6P_c) | cytosol | - | - | -
[MB]_GDP_MANNOSE_c | C16H23N5O16P2 ([M]_GDP_MANNOSE_c) <=> C16H23N5O16P2 ([B]_GDP_MANNOSE_c) | cytosol | - | - | -
[MB]_VANILLIN_c | C8H8O3 ([M]_VANILLIN_c) <=> C8H8O3 ([B]_VANILLIN_c) | cytosol | - | - | -
[MB]_CPD_7616_c | C7H6O3 ([M]_CPD_7616_c) <=> C7H6O3 ([B]_CPD_7616_c) | cytosol | - | - | -
[MB]_4_HYDROXYBENZALDEHYDE_c | C7H6O2 ([M]_4_HYDROXYBENZALDEHYDE_c) <=> C7H6O2 ([B]_4_HYDROXYBENZALDEHYDE_c) | cytosol | - | - | -
[MB]_COUMARATE_c | C9H7O3 ([M]_COUMARATE_c) <=> C9H7O3 ([B]_COUMARATE_c) | cytosol | - | - | -
[MB]_CPD_674_c | C9H7O2 ([M]_CPD_674_c) <=> C9H7O2 ([B]_CPD_674_c) | cytosol | - | - | -
[MB]_GLUCURONATE_c | C6H9O7 ([M]_GLUCURONATE_c) <=> C6H9O7 ([B]_GLUCURONATE_c) | cytosol | - | - | -
[MB]_MYO_INOSITOL_c | C6H12O6 ([M]_MYO_INOSITOL_c) <=> C6H12O6 ([B]_MYO_INOSITOL_c) | cytosol | - | - | -
[MB]_MANNITOL_1P_c | C6H15O9P ([M]_MANNITOL_1P_c) <=> C6H15O9P ([B]_MANNITOL_1P_c) | cytosol | - | - | -
[MB]_MAL_c | C4H4O5 ([M]_MAL_c) <=> C4H4O5 ([B]_MAL_c) | cytosol | - | - | -
[B]_RXN_9104_c: RXN-9104:NIL | C14H20N2O16P2 => 0.5 H1 + C5H8O4 + C9H11N2O12P2 | cytosol | - | - | -
[MB]_XYLAN_c | C5H8O4 ([M]_XYLAN_c) <=> C5H8O4 ([B]_XYLAN_c) | cytosol | - | - | -
[MB]_UDP_D_XYLOSE_c | C14H20N2O16P2 ([M]_UDP_D_XYLOSE_c) <=> C14H20N2O16P2 ([B]_UDP_D_XYLOSE_c) | cytosol | - | - | -
[MB]_UDP_GLUCURONATE_c | C15H19N2O18P2 ([M]_UDP_GLUCURONATE_c) <=> C15H19N2O18P2 ([B]_UDP_GLUCURONATE_c) | cytosol | - | - | -
[MB]_MET_c | C5H11N1O2S1 ([M]_MET_c) <=> C5H11N1O2S1 ([B]_MET_c) | cytosol | - | - | -
[MB]_DIHYDROXY_ACETONE_PHOSPHATE_c | C3H5O6P1 ([M]_DIHYDROXY_ACETONE_PHOSPHATE_c) <=> C3H5O6P1 ([B]_DIHYDROXY_ACETONE_PHOSPHATE_c) | cytosol | - | - | -
[MB]_GAP_c | C3H5O6P1 ([M]_GAP_c) <=> C3H5O6P1 ([B]_GAP_c) | cytosol | - | - | -
[MB]_GLN_c | C5H10N2O3 ([M]_GLN_c) <=> C5H10N2O3 ([B]_GLN_c) | cytosol | - | - | -
[MB]_L_ASPARTATE_c | C4H6N1O4 ([M]_L_ASPARTATE_c) <=> C4H6N1O4 ([B]_L_ASPARTATE_c) | cytosol | - | - | -
[MB]_ASN_c | C4H8N2O3 ([M]_ASN_c) <=> C4H8N2O3 ([B]_ASN_c) | cytosol | - | - | -
[MB]_CPD_468_c | C6H10NO4 ([M]_CPD_468_c) <=> C6H10NO4 ([B]_CPD_468_c) | cytosol | - | - | -
[MB]_NITRITE_c | N1O2 ([M]_NITRITE_c) <=> N1O2 ([B]_NITRITE_c) | cytosol | - | - | -
[MB]_SACCHAROPINE_c | C11H19N2O6 ([M]_SACCHAROPINE_c) <=> C11H19N2O6 ([B]_SACCHAROPINE_c) | cytosol | - | - | -
[MB]_Charged_LEU_tRNAs_c | C6H13NO5PX ([M]_Charged_LEU_tRNAs_c) <=> C6H13NO5PX ([B]_Charged_LEU_tRNAs_c) | cytosol | - | - | -
[B]_TRP_TRNA_LIGASE_RXN_c: TRYTOPHAN--TRNA-LIGASE-RXN:Tryptophan--tRNA ligase | C11H12N2O2 + O4PX + C10H12N5O13P3 => H1 + C11H12N2O5PX + C10H12N5O7P1 + H1O7P2 | cytosol | - | - | -
[MB]_Charged_TRP_tRNAs_c | C11H12N2O5PX ([M]_Charged_TRP_tRNAs_c) <=> C11H12N2O5PX ([B]_Charged_TRP_tRNAs_c) | cytosol | - | - | -
[B]_DTMPKI_RXN_c: DTMPKI-RXN:Thymidylate kinase | C10H13N2O8P + C10H12N5O13P3 => 0.34 H1 + C10H12N5O10P2 + C10H13N2O11P2 | cytosol | - | - | -
[MB]_DTDP_c | C10H13N2O11P2 ([M]_DTDP_c) <=> C10H13N2O11P2 ([B]_DTDP_c) | cytosol | - | - | -
[MB]_MANNOSE_c | C6H12O6 ([M]_MANNOSE_c) <=> C6H12O6 ([B]_MANNOSE_c) | cytosol | - | - | -
[M]_MYO_INOSITOL_1OR_4_MONOPHOSPHATASE_RXN_c: MYO-INOSITOL-1OR-4-MONOPHOSPHATASE-RXN:Myo-inositol-1(or 4)-monophosphatase | 0.3 H1 + H2O1 + C6H11O9P1 => C6H12O6 + HO4P | cytosol | - | - | -
[M]_MYO_INOSITOL_OXYGENASE_RXN_c: MYO-INOSITOL-OXYGENASE-RXN:Myo-inositol oxygenase | C6H12O6 + O2 => H1 + H2O1 + C6H9O7 | cytosol | - | - | -
[M]_GLUCURONOKINASE_RXN_c: GLUCURONOKINASE-RXN:Glucuronokinase | C6H9O7 + C10H12N5O13P3 => 0.85 H1 + C6H8O10P1 + C10H12N5O10P2 | cytosol | - | - | -
[M]_2.7.7.44_RXN_c: 2.7.7.44-RXN:Glucuronate-1-phosphate uridylyltransferase | 0.85 H1 + C6H8O10P1 + C9H11N2O15P3 <=> C15H19N2O18P2 + H1O7P2 | cytosol | - | - | -
[M]_UDP_GLUCURONATE_DECARBOXYLASE_RXN_c: UDP-GLUCURONATE-DECARBOXYLASE-RXN:NIL | H1 + C15H19N2O18P2 => C1O2 + C14H20N2O16P2 | cytosol | - | - | -
[M]_RXN0_5224_c: RXN0-5224:NIL | H2O1 + C1O2 <=> C1H1O3 + H1 | cytosol | - | - | -
[M]_PEPCARBOX_RXN_c: PEPCARBOX-RXN:Phosphoenolpyruvate carboxylase | C1H1O3 + 0.3 H1 + C3H2O6P1 => C4H2O5 + HO4P | cytosol | - | - | -
[M]_PEPCARBOXYKIN_RXN_c: PEPCARBOXYKIN-RXN:Phosphoenolpyruvate carboxykinase (ATP) | 0.15 H1 + C4H2O5 + C10H12N5O13P3 => C3H2O6P1 + C1O2 + C10H12N5O10P2 | cytosol | - | - | -
[M]_2PGADEHYDRAT_RXN_c: 2PGADEHYDRAT-RXN:Phosphopyruvate hydratase | C3H4O7P1 <=> H2O1 + C3H2O6P1 | cytosol | - | - | -
[M]_FUMHYDR_RXN_c: FUMHYDR-RXN:Fumarate hydratase | H2O1 + C4H2O4 <=> C4H4O5 | cytosol | - | - | -
[M]_MALIC_NADP_RXN_c: MALIC-NADP-RXN:Malate dehydrogenase (oxaloacetate decarboxylating) (NADP+) | C4H4O5 + C21H25N7O17P3 => C21H26N7O17P3 + C1O2 + C3H3O3 | cytosol | - | - | -
[M]_GLUTSEMIALDEHYDROG_RXN_c: GLUTSEMIALDEHYDROG-RXN | 2.21 H1 + C21H26N7O17P3 + C5H7NO7P => C5H9NO3 + C21H25N7O17P3 + HO4P | cytosol | - | - | -
[M]_SPONTPRO_RXN_c: SPONTPRO-RXN:NIL | C5H9NO3 <=> C5H7NO2 + H2O1 | cytosol | - | - | -
[M]_PYRROLINECARBREDUCT_RXN_NAD_c: PYRROLINECARBREDUCT-RXN:Pyrroline-5-carboxylate reductase | H1 + C21H27N7O14P2 + C5H7NO2 => C21H26N7O14P2 + C5H9N1O2 | cytosol | - | - | -
[M]_MALATE_DEH_RXN_c: MALATE-DEH-RXN:Malate dehydrogenase | C4H4O5 + C21H26N7O14P2 <=> H1 + C21H27N7O14P2 + C4H2O5 | cytosol | - | - | -
[M]_1.5.1.20_RXN_c: 1.5.1.20-RXN:Methylenetetrahydrofolate reductase (NADPH) | H1 + C21H27N7O14P2 + C20H21N7O6 => C20H23N7O6 + C21H26N7O14P2 | cytosol | - | - | -
[M]_HOMOCYSMETB12_RXN_c: HOMOCYSMETB12-RXN:5-methyltetrahydrofolate--homocysteine S-methyltransferase | C4H9N1O2S1 + C20H23N7O6 => C5H11N1O2S1 + C19H21N7O6 | cytosol | - | - | -
[M]_S_ADENMETSYN_RXN_c: S-ADENMETSYN-RXN:Methionine adenosyltransferase | H2O1 + C5H11N1O2S1 + C10H12N5O13P3 => 0.7 H1 + C15H22N6O5S + H1O7P2 + HO4P | cytosol | - | - | -
[M]_UREASE_RXN_c: UREASE-RXN:Urease | 2 H1 + CH4N2O + H2O1 => 2 H4N1 + C1O2 | cytosol | - | - | -
[M]_PHE_NH4_Lyase_c: Phenylalanine Ammonia Lyase | C9H11N1O2 <=> C9H7O2 + H4N1 | cytosol | - | - | -
[M]_TRANS_CINNAMATE_4_MONOOXYGENASE_RXN_c: TRANS-CINNAMATE-4-MONOOXYGENASE-RXN | H1 + C9H7O2 + C21H26N7O17P3 + O2 => C9H7O3 + H2O1 + C21H25N7O17P3 | cytosol | - | - | -
[M]_RXN_8871_c: RXN-8871 | C9H7O3 + H2O1 + 0.34 H1 => C2H3O2 + C7H6O2 | cytosol | - | - | -
[M]_RXN_8872_c: RXN-8872 | 1.42 H1 + C7H6O2 + O2 + C21H26N7O17P3 => H2O1 + C21H25N7O17P3 + C7H6O3 | cytosol | - | - | -
[M]_RXN_8873_c: RXN-8873 | C15H22N6O5S + C7H6O3 => 0.8 H1 + C14H20N6O5S + C8H8O3 | cytosol | - | - | -
[M]_ADENOSYLHOMOCYSTEINASE_RXN_c: ADENOSYLHOMOCYSTEINASE-RXN:Adenosylhomocysteinase | H2O1 + C14H20N6O5S => C4H9N1O2S1 + C10H13N5O4 | cytosol | - | - | -
[M]_ADENOSINE_KINASE_RXN_c: ADENOSINE-KINASE-RXN:Adenosine kinase | C10H13N5O4 + C10H12N5O13P3 => 0.85 H1 + C10H12N5O7P1 + C10H12N5O10P2 | cytosol | - | - | -
[M]_SERINE_TRNA_LIGASE_RXN_c: SERINE--TRNA-LIGASE-RXN:Serine--tRNA ligase | H1 + C3H7N1O3 + O4PX + C10H12N5O13P3 => C3H7NO6PX + C10H12N5O7P1 + H1O7P2 | cytosol | - | - | -
[M]_2.7.7.13_RXN_c: 2.7.7.13-RXN:Mannose-1-phosphate guanylyltransferase | H1 + C6H11O9P1 + C10H12N5O14P3 => C16H23N5O16P2 + H1O7P2 | cytosol | - | - | -
[M]_MANNPGUANYLTRANGDP_RXN_c: MANNPGUANYLTRANGDP RXN c | C16H23N5O16P2 + HO4P => 0.8 H1 + C6H11O9P1 + C10H12N5O11P2 | cytosol | - | - | -
[M]_HISTIDINE_TRNA_LIGASE_RXN_c: HISTIDINE--TRNA-LIGASE-RXN:Histidine--tRNA ligase | H1 + C6H9N3O2 + O4PX + C10H12N5O13P3 => C10H12N5O7P1 + C6H9N3O5PX + H1O7P2 | cytosol | - | - | -
[M]_F16BDEPHOS_RXN_c: F16BDEPHOS-RXN:Fructose-bisphosphatase | 0.3 H1 + C6H10O12P2 + H2O1 => C6H11O9P1 + HO4P | cytosol | - | - | -
[M]_PGLUCISOM_RXN_c: PGLUCISOM-RXN:Glucose-6-phosphate isomerase | C6H11O9P1 ([M]_GLC_6_P_c) <=> C6H11O9P1 ([M]_FRUCTOSE_6P_c) | cytosol | - | - | -
[M]_SUCROSE_PHOSPHATE_SYNTHASE_RXN_c: SUCROSE-PHOSPHATE-SYNTHASE-RXN:Sucrose-phosphate synthase | C6H11O9P1 + C15H22N2O17P2 => 0.5 H1 + C12H21O14P1 + C9H11N2O12P2 | cytosol | - | - | -
[M]_THREONINE_TRNA_LIGASE_RXN_c: THREONINE--TRNA-LIGASE-RXN:Threonine--tRNA ligase | H1 + O4PX + C4H9N1O3 + C10H12N5O13P3 => C4H9NO6PX + C10H12N5O7P1 + H1O7P2 | cytosol | - | - | -
[M]_LYSINE_TRNA_LIGASE_RXN_c: LYSINE--TRNA-LIGASE-RXN:Lysine--tRNA ligase | H1 + O4PX + C6H15N2O2 + C10H12N5O13P3 => C6H15N2O5PX + C10H12N5O7P1 + H1O7P2 | cytosol | - | - | -
[M]_2.7.7.34_RXN_c: 2.7.7.34-RXN:Glucose-1-phosphate guanylyltransferase | H1 + C6H11O9P1 + C10H12N5O14P3 => C16H23N5O16P2 + H1O7P2 | cytosol | - | - | -
[M]_CELLULOSE_SYNTHASE_GDP_FORMING_RXN_c: CELLULOSE-SYNTHASE-GDP-FORMING-RXN:Cellulose synthase (GDP-forming) | C16H23N5O16P2 => 0.5 H1 + C6H10O5 + C10H12N5O11P2 | cytosol | - | - | -
[M]_RXN_10773_c: RXN-10773 | H2O1 + C6H10O5 => C6H12O6 | cytosol | - | - | -
[M]_GLUCOKIN_RXN_c: GLUCOKIN-RXN:Glucokinase | C6H12O6 + C10H12N5O13P3 => 0.85 H1 + C6H11O9P1 + C10H12N5O10P2 | cytosol | - | - | -
[M]_PHOSPHOGLUCMUT_RXN_c: PHOSPHOGLUCMUT-RXN:|Phosphoglucomutase| | C6H11O9P1 ([M]_GLC_1_P_c) <=> C6H11O9P1 ([M]_GLC_6_P_c) | cytosol | - | - | -
[M]_GLU6PDEHYDROG_RXN_c: GLU6PDEHYDROG-RXN:Glucose-6-phosphate 1-dehydrogenase | C6H11O9P1 + C21H25N7O17P3 => H1 + C21H26N7O17P3 + C6H9O9P1 | cytosol | - | - | -
[M]_6PGLUCONOLACT_RXN_c: 6PGLUCONOLACT-RXN:NIL | H2O1 + C6H9O9P1 => H1 + C6H10O10P1 | cytosol | - | - | -
[M]_6PGLUCONDEHYDROG_RXN_c: 6PGLUCONDEHYDROG-RXN:Phosphogluconate dehydrogenase (decarboxylating) | C6H10O10P1 + C21H25N7O17P3 => C5H9O8P1 + C1O2 + C21H26N7O17P3 | cytosol | - | - | -
[M]_NADPHoxc_tx: NADPHoxc_tx | H1 + C21H26N7O17P3 + 0.5 O2 => H2O1 + C21H25N7O17P3 | cytosol | - | - | -
[M]_ISOCITDEH_RXN_c: ISOCITDEH-RXN:Isocitrate dehydrogenase (NADP+) | C21H25N7O17P3 + C6H5O7 => C5H4O5 + C1O2 + C21H26N7O17P3 | cytosol | - | - | -
[M]_ASPAMINOTRANS_RXN_c: ASPAMINOTRANS-RXN:Aspartate aminotransferase | C5H4O5 + C4H6N1O4 <=> C5H8N1O4 + C4H2O5 | cytosol | - | - | -
[M]_GLUTDECARBOX_RXN_c: GLUTDECARBOX-RXN:Glutamate decarboxylase | C5H8N1O4 + H1 => C4H9N1O2 + C1O2 | cytosol | - | - | -
[M]_GLUTKIN_RXN_c: GLUTKIN-RXN:Glutamate 5-kinase | C5H8N1O4 + C10H12N5O13P3 => 0.76 H1 + C5H7NO7P + C10H12N5O10P2 | cytosol | - | - | -
[M]_ISOLEUCINE_TRNA_LIGASE_RXN_c: ISOLEUCINE--TRNA-LIGASE-RXN:Isoleucine--tRNA ligase | O4PX + H1 + C6H13N1O2 + C10H12N5O13P3 => C6H13NO5PX + C10H12N5O7P1 + H1O7P2 | cytosol | - | - | -
[M]_SUPEROX_DISMUT_RXN_c: SUPEROX-DISMUT-RXN:Superoxide dismutase | 2 O2 + 2 H1 => H2O2 + O2 | cytosol | - | - | -
[M]_RXN0_1483_c: RXN0-1483:Ferroxidase | 4 H1 + O2 + 4 Fe => 4 Fe + 2 H2O1 | cytosol | - | - | -
[M]_FERRIC_CHELATE_REDUCTASE_RXN_c: FERRIC-CHELATE-REDUCTASE-RXN:Ferric-chelate reductase | 2 Fe + C21H27N7O14P2 => H1 + C21H26N7O14P2 + 2 Fe | cytosol | - | - | -
[M]_RXN_12541_c: RXN 12541 c | 2 O2 ([M]_OXYGEN_MOLECULE_c) + 2 Fe ([M]_FeII_c) => 2 Fe ([M]_FeIII_c) + 2 O2 ([M]_SUPER_OXIDE_c) | cytosol | - | - | -
[M]_UGD_RXN_c: UGD-RXN:NIL | 2 C21H26N7O14P2 + C15H22N2O17P2 + H2O1 => 3 H1 + 2 C21H27N7O14P2 + C15H19N2O18P2 | cytosol | - | - | -
[M]_GLYCINE_TRNA_LIGASE_RXN_c: GLYCINE--TRNA-LIGASE-RXN:Glycine--tRNA ligase | O4PX + C2H5N1O2 + H1 + C10H12N5O13P3 => C2H5NO5PX + C10H12N5O7P1 + H1O7P2 | cytosol | - | - | -
[M]_RXN0_5184_c: RXN0-5184:Phosphorylase | C6H10O5 + HO4P <=> 0.3 H1 + C6H11O9P1 | cytosol | - | - | -
[M]_RXN_5641_c: RXN-5641:NIL | C3H7N1O3 + H1 => C1O2 + C2H8NO | cytosol | - | - | -
[M]_ETHANOLAMINE_KINASE_RXN_c: ETHANOLAMINE-KINASE-RXN:Ethanolamine kinase | C2H8NO + C10H12N5O13P3 => 0.72 H1 + C10H12N5O10P2 + C2H7NO4P | cytosol | - | - | -
[M]_2.1.1.103_RXN_c: 2.1.1.103-RXN | C15H22N6O5S + C2H7NO4P => 0.01 H1 + C14H20N6O5S + C3H9NO4P | cytosol | - | - | -
[M]_RXN_5642_c: RXN-5642:NIL | C15H22N6O5S + C3H9NO4P => C14H20N6O5S + C4H11NO4P | cytosol | - | - | -
[M]_RXN_5643_c: RXN-5643:NIL | C15H22N6O5S + C4H11NO4P => 0.06 H1 + C14H20N6O5S + C5H13NO4P | cytosol | - | - | -
[M]_DTDPKIN_RXN_c: DTDPKIN-RXN:NIL | 0.15 H1 + C10H13N2O11P2 + C10H12N5O13P3 => C10H12N5O10P2 + C10H13N2O14P3 | cytosol | - | - | -
[M]_Maize_biomass_tx: Maize biomass | 21.0948 C6H10O5 [boundary] + 0.0077579 C12H22O11 [cytosol] + 4.05243 C6H12O6 [cytosol] + 26.9237 C12H22O11 [boundary] + 0.387201 C6H12O6 [cytosol] + 3.67633 C6H10O5 [boundary] + 0.83269 C4H4O5 [boundary] + 3.58057 C16H31O2 [cytosol] + 1.2074 C5H10N2O3 [boundary] + 1.87355 C4H6NO4 [boundary] + 2.22051 C5H8NO4 [boundary] + 1.0825 C4H8N2O3 [boundary] + 2.52583 C3H7N1O3 [boundary] + 0.624518 C3H7N1O2S1 [boundary] + 2.0956 C4H9N1O3 [boundary] + 5.80108 C2H5N1O2 [boundary] + 0.818812 C5H11N1O2S1 [boundary] + 2.17887 C5H9N1O2 [boundary] + 0.061064 C9H12N3O14P3 [compartment p] + 0.0541249 C10H12N5O14P3 [cytosol] + 0.0652274 C10H12N5O12P3 [compartment p] + 0.061064 C9H12N3O13P3 [compartment p] + 0.0541249 C10H12N5O13P3 [compartment p] + 0.0680031 C10H13N2O14P3 [cytosol] + 4.99614 C3H7NO2 [boundary] + 1.55436 C6H15N4O2 [boundary] + 1.6515 C6H15N2O2 [boundary] + 0.61064 C6H9N3O2 [boundary] + 1.62375 C6H13N1O2 [boundary] + 3.34464 C6H13N1O2 [boundary] + 1.11025 C9H11N1O2 [boundary] + 0.277563 C11H12N2O2 [boundary] + 0.666152 C9H11N1O3 [boundary] + 2.81727 C5H11N1O2 [boundary] => | several | - | - | -
[M]_Arabidopsis_biomass_tx: Arabidopsis biomass | 9.6324 C6H10O5 [boundary] + 0.0948548 C12H22O11 [cytosol] + 0.671676 C6H12O6 [cytosol] + 1.11475 C12H22O11 [boundary] + 0.437453 C6H12O6 [cytosol] + 11.0863 C6H10O5 [boundary] + 1.85365 C4H4O5 [boundary] + 0.945066 C16H31O2 [cytosol] + 1.86339 C5H10N2O3 [boundary] + 3.6726 C4H6NO4 [boundary] + 4.23077 C5H8NO4 [boundary] + 2.56415 C4H8N2O3 [boundary] + 5.36138 C3H7N1O3 [boundary] + 1.13108 C3H7N1O2S1 [boundary] + 4.96825 C4H9N1O3 [boundary] + 9.94074 C2H5N1O2 [boundary] + 1.22186 C5H11N1O2S1 [boundary] + 3.927 C5H9N1O2 [boundary] + 0.0180428 C9H12N3O14P3 [compartment p] + 0.0147132 C10H12N5O14P3 [cytosol] + 0.0247502 C10H12N5O12P3 [compartment p] + 0.0146725 C9H12N3O13P3 [compartment p] + 0.0135003 C10H12N5O13P3 [compartment p] + 0.0251827 C10H13N2O14P3 [cytosol] + 8.38459 C3H7NO2 [boundary] + 2.71461 C6H15N4O2 [boundary] + 3.76549 C6H15N2O2 [boundary] + 1.20839 C6H9N3O2 [boundary] + 3.26509 C6H13N1O2 [boundary] + 5.77112 C6H13N1O2 [boundary] + 2.42307 C9H11N1O2 [boundary] + 0.61324 C11H12N2O2 [boundary] + 1.70945 C9H11N1O3 [boundary] + 5.31668 C5H11N1O2 [boundary] => | several | - | - | -
[M]_ALANINE_TRNA_LIGASE_RXN_c: ALANINE--TRNA-LIGASE-RXN:Alanine--tRNA ligase | H1 + C3H7N1O2 + O4PX + C10H12N5O13P3 => C3H7NO5PX + C10H12N5O7P1 + H1O7P2 | cytosol | - | - | -
[M]_PHENYLALANINE_TRNA_LIGASE_RXN_c: PHENYLALANINE--TRNA-LIGASE-RXN:Phenylalanine--tRNA ligase | C9H11N1O2 + H1 + O4PX + C10H12N5O13P3 => C9H11NO5PX + C10H12N5O7P1 + H1O7P2 | cytosol | - | - | -
[M]_TYROSINE_TRNA_LIGASE_RXN_c: TYROSINE--TRNA-LIGASE-RXN:Tyrosine--tRNA ligase | H1 + C9H11N1O3 + O4PX + C10H12N5O13P3 => C9H11NO6PX + C10H12N5O7P1 + H1O7P2 | cytosol | - | - | -
[M]_VALINE_TRNA_LIGASE_RXN_c: VALINE--TRNA-LIGASE-RXN:Valine--tRNA ligase | H1 + C5H11N1O2 + O4PX + C10H12N5O13P3 => C5H11NO5PX + C10H12N5O7P1 + H1O7P2 | cytosol | - | - | -
[M]_GUANYL_KIN_RXN_c: GUANYL-KIN-RXN:Guanylate kinase | 0.78 H1 + C10H12N5O13P3 + C10H12N5O8P => C10H12N5O10P2 + C10H12N5O11P2 | cytosol | - | - | -
[M]_SUCROSE_PHOSPHATASE_RXN_c: SUCROSE-PHOSPHATASE-RXN:Sucrose-phosphatase | 0.3 H1 + H2O1 + C12H21O14P1 => C12H22O11 + HO4P | cytosol | - | - | -
[M]_PYRUVATEORTHOPHOSPHATE_DIKINASE_RXN_c: PYRUVATEORTHOPHOSPHATE-DIKINASE-RXN:Pyruvate,phosphate dikinase | C3H3O3 + C10H12N5O13P3 + HO4P => 1.3 H1 + C10H12N5O7P1 + C3H2O6P1 + H1O7P2 | cytosol | - | - | - Closed in the default model.
[M]_METHIONINE_TRNA_LIGASE_RXN_c: METHIONINE--TRNA-LIGASE-RXN:Methionine--tRNA ligase | H1 + C5H11N1O2S1 + O4PX + C10H12N5O13P3 => C5H11NO5PSX + C10H12N5O7P1 + H1O7P2 | cytosol | - | - | -
[M]_PYRROLINECARBREDUCT_RXN_NADP_c: PYRROLINECARBREDUCT-RXN:Pyrroline-5-carboxylate reductase | H1 + C21H26N7O17P3 + C5H7NO2 => C21H25N7O17P3 + C5H9N1O2 | cytosol | - | - | -
[M]_1.2.1.9_RXN_c: 1.2.1.9-RXN:Glyceraldehyde-3-phosphate dehydrogenase (NADP+) | C21H25N7O17P3 + H2O1 + C3H5O6P1 => 2 H1 + C3H4O7P1 + C21H26N7O17P3 | cytosol | - | - | -
[M]_3PGAREARR_RXN_c: 3PGAREARR-RXN:Phosphoglycerate mutase | C3H4O7P1 ([M]_G3P_c) <=> C3H4O7P1 ([M]_2_PG_c) | cytosol | - | - | -
[M]_IPP_biosynthesis_c: HYPO IPP biosynthesis | 2 C21H26N7O17P3 + H2O1 + 3 C23H34N7O17P3S1 + 3 C10H12N5O13P3 => 0.74 H1 + 3 C21H32N7O16P3S1 + C1O2 + 2 C21H25N7O17P3 + 3 C10H12N5O10P2 + C5H9O7P2 + HO4P | cytosol | - | - | -
[M]_ATP_CITRATE_PRO_S_LYASE_RXN_c: ATP-CITRATE-PRO-S--LYASE-RXN:ATP-citrate (pro-S-)-lyase | 0.45 H1 + C6H5O7 + C21H32N7O16P3S1 + C10H12N5O13P3 => C23H34N7O17P3S1 + C4H2O5 + C10H12N5O10P2 + HO4P | cytosol | - | - | -
[M]_SERINE_O_ACETTRAN_RXN_c: SERINE-O-ACETTRAN-RXN:Serine O-acetyltransferase | C3H7N1O3 + C23H34N7O17P3S1 => C5H9N1O4 + C21H32N7O16P3S1 | cytosol | - | - | -
[M]_ACSERLY_RXN_c: ACSERLY-RXN:Cysteine synthase | C5H9N1O4 + H1S1 => C2H3O2 + 0.15 H1 + C3H7N1O2S1 | cytosol | - | - | -
[M]_CYS_TRNA_LIGASE_RXN_c: CYSTEINE--TRNA-LIGASE-RXN:Cysteine--tRNA ligase | O4PX + C3H7N1O2S1 + C10H12N5O13P3 => H1 + C10H12N5O7P1 + C3H7N1O5S1PX + H1O7P2 | cytosol | - | - | -
[M]_ASPARAGINE_TRNA_LIGASE_RXN_c: ASPARAGINE--TRNA-LIGASE-RXN:Asparagine--tRNA ligase | C4H8N2O3 + H1 + O4PX + C10H12N5O13P3 => C10H12N5O7P1 + C4H8N2O6PX + H1O7P2 | cytosol | - | - | -
[M]_ARGININE_TRNA_LIGASE_RXN_c: ARGININE--TRNA-LIGASE-RXN:Arginine--tRNA ligase | H1 + O4PX + C6H15N4O2 + C10H12N5O13P3 => C6H15N4O5PX + C10H12N5O7P1 + H1O7P2 | cytosol | - | - | -
[M]_TYROSINE_AMINOTRANSFERASE_RXN_c: TYROSINE-AMINOTRANSFERASE-RXN:Tyrosine aminotransferase | C5H4O5 + C9H11N1O3 <=> 0.53 H1 + C5H8N1O4 + C9H6O4 | cytosol | - | - | -
[M]_SUCROSE_SYNTHASE_RXN_c: SUCROSE-SYNTHASE-RXN:Sucrose synthase | 0.5 H1 + C12H22O11 + C9H11N2O12P2 => C15H22N2O17P2 + C6H12O6 | cytosol | - | - | -
[M]_FRUCTOKINASE_RXN_c: FRUCTOKINASE-RXN:Fructokinase | C6H12O6 + C10H12N5O13P3 => 0.85 H1 + C6H11O9P1 + C10H12N5O10P2 | cytosol | - | - | -
[M]_6PFRUCTPHOS_RXN_c: 6PFRUCTPHOS-RXN:NIL | C6H11O9P1 + C10H12N5O13P3 => 0.85 H1 + C6H10O12P2 + C10H12N5O10P2 | cytosol | - | - | -
[M]_RXN_2581_c: RXN-2581 | H1 + C16H15O7 + C21H26N7O17P3 + O2 => C21H25N7O17P3 + C16H15O8 + H2O1 | cytosol | - | - | -
[M]_RXN_2621_c: RXN-2621 | C21H32N7O16P3S1 + C16H15O8 => C7H09O5 + C30H38N7O19P3S | cytosol | - | - | -
[M]_2.3.1.133_RXN_c: 2.3.1.133-RXN | C30H38N7O18P3S + C7H09O5 => C16H15O7 + C21H32N7O16P3S1 | cytosol | - | - | -
[M]_4_COUMARATE_COA_LIGASE_RXN_c: 4-COUMARATE--COA-LIGASE-RXN | C9H7O3 + C21H32N7O16P3S1 + C10H12N5O13P3 => C30H38N7O18P3S + C10H12N5O7P1 + H1O7P2 | cytosol | - | - | -
[M]_6.2.1.34_RXN_c: 6.2.1.34-RXN | C21H32N7O16P3S1 + C10H9O4 + C10H12N5O13P3 => C10H12N5O7P1 + C31H40N7O19P3S + H1O7P2 | cytosol | - | - | -
[M]_ACETOVANILLONE_SYNTHASE_c: ACETOVANILLONE SYNTHASE | C21H26N7O14P2 + C31H40N7O19P3S + 2 H2O1 => C21H32N7O16P3S1 + 1.17 H1 + C21H27N7O14P2 + C1O2 + C9H10O3 | cytosol | - | - | -
[M]_ACETOVANILLONE_HYDROXYLASE_c: Acetovanillone 5-Hydroxylase | 1.05 H1 + O2 + C21H26N7O17P3 + C9H10O3 => C21H25N7O17P3 + H2O1 + C9H10O4 | cytosol | - | - | -
[M]_ACETOSYRINGONE_BIOSYNTHESIS_c: Acetosyringone biosynthesis | C15H22N6O5S + C9H10O4 => 0.32 H1 + C14H20N6O5S + C10H12O4 | cytosol | - | - | -